AGORA2 Cutibacterium acnes TypeIA2 P acn33, a genome-scale metabolic model of Cutibacterium acnes TypeIA2 P acn33: subsystems with one or two reactions

- 3-hydroxypropanoyl-CoA(4-) <-> H2O + acryloyl-CoA(4-) in the cytosol. 3-Hydroxypropionyl-CoA hydro-lyase, encoded by WP_002515985.1.
Subsystem: Carbon fixation pathways in prokaryotes

- 4-nitrophenyl phosphate(2-) + H2O -> H+ + phosphate + 4-Hydroxynitrobenzene, p-Nitrophenol in the cytosol. 4-Nitrophenyl phosphate phosphohydrolase (EC 3.1.3.1, 3.1.3.2, 3.1.3.41), encoded by WP_002515785.1 or WP_002524882.1 or WP_002515873.1 or WP_002515940.1.
- Dihydrophloroglucinol + H2O <-> 3-Hydroxy-5-oxohexanoate + H+ in the cytosol. Dihydrophloroglucinol hydrolase, encoded by TIA2EST2_RS02045.
Subsystem: Aminobenzoate degradation

- Apigenin 7-O-beta-D-glucoside + UDP-apiose <-> Apigenin 7-O-[beta-D-apiosyl-(1->2)-beta-D-glucoside] + H+ + UDP in the cytosol. UDP-apiose:apigenin 7-O-beta-D-glucoside 2-O-beta-D-apiofuranosyltransferase, encoded by TIA2EST2_RS04540.
- H2O + Sucrose -> D-Fructose + D-glucose in the cytosol. sucrose hydrolyzing enzyme (EC 3.2.1.26), encoded by (TIA2EST2_RS07260 or WP_002524762.1) or TIA2EST2_RS03040.
Subsystem: Plant polysaccharide degradation

- crotonoyl-CoA(4-) + H+ + NADH <-> Butanoyl-CoA + NAD+ in the cytosol. acyl-CoA dehydrogenase (butanoyl-CoA) (EC 1.3.8.1), encoded by TIA2EST2_RS10925.
- (R)-Acetoin + CoA + NAD+ <-> Acetaldehyde + Acetyl-CoA + H+ + NADH in the cytosol. acetoin dehydrogenase complex (EC 2.3.1.190), no gene assigned.
Subsystem: Butanoate metabolism

- cis-1,2-Anthracenediol + NAD+ <-> 1,2-Anthracenediol + H+ + NADH in the cytosol. anthracene cis-1,2-dihydrodiol:NAD+ 1,2-oxidoreductase, encoded by WP_014172531.1.
Subsystem: Polycyclic aromatic hydrocarbon degradation

- Acyl coenzyme A + 1-Alkenylglycerophosphocholine <-> Choline plasmalogen + CoA + H+ in the cytosol. Acyl-CoA:1-O-alk-1-enyl-glycero-3-phosphocholine 2-O-acyltransferase, encoded by WP_014166837.1.
Subsystem: Ether lipid metabolism

- beta-D-Glucuronyl-1,3-D-galactosylproteoglycan + UDP-N-acetyl-alpha-D-glucosamine(2-) <-> alpha-N-Acetyl-D-glucosaminyl-(1->4)-beta-D-glucuronosyl-(1->3)- beta-D-galactosyl-(1->3)-beta-D-galactosyl-(1->4)-beta-D- xylos... <Preview truncated at 128 characters> + H+ + UDP in the cytosol. 4IV-alpha-N-acetyl-D-glucosaminyltransferase, encoded by WP_002515244.1.
- H2O + Lactulose -> D-Fructose + D-Galactose in the cytosol. B-galactosidase (Lactulose), encoded by 1114966.3.1733_12.peg or 1114966.3.1734_12.peg.
Subsystem: Heparan sulfate degradation

- cis-beta-D-Glucosyl-2-hydroxycinnamate + H2O -> cis-2-coumarate + D-glucose + H+ in the cytosol. Beta-D-Glucosyl-2-Coumarinate Glucohydrolase (EC 3.2.1.21), encoded by TIA2EST2_RS05065 or WP_002517802.1.
Subsystem: Stilbene, coumarine and lignin synthesis

- Biuret + H2O <-> Allophanate + Ammonium in the cytosol. biuret amidohydrolase, encoded by TIA2EST2_RS07625 or WP_002516961.1.
- Biuret + H2O + H+ <-> CO2 + Ammonium + Urea in the cytosol. Biuret amidohydrolase, encoded by WP_002516961.1 or TIA2EST2_RS07625.
Subsystem: Atrazine degradation

- (3S)-Citryl-CoA <-> Acetyl-CoA + H+ + Oxaloacetate in the cytosol. (3S)-citryl-CoA oxaloacetate-lyase (acetyl-CoA-forming), encoded by TIA2EST2_RS11165 or WP_002517973.1.
Subsystem: C5-branched dibasic acid metabolism

- 4 H+ [cytosol] + 0.5 O2 [cytosol] + Ubiquinol-8 [cytosol] -> H2O [cytosol] + 4 H+ [extracellular space] + Ubiquinone-8 [cytosol]. Cytochrome Cbb3 oxidase (Ubiquinol) (EC 1.10.3.10), encoded by 1114966.3.730_5.peg or 1114966.3.731_6.peg or 1114966.3.732_8.peg or 1114966.3.744_7.peg.
- H2O + Diphosphate -> H+ + 2 phosphate in the cytosol. Inorganic Diphosphatase (EC 3.6.1.1), encoded by TIA2EST2_RS01285 or WP_002512977.1.
Subsystem: Oxidative phosphorylation

- Cyanoglucoside + H2O <-> Cyanohydrin + D-glucose in the cytosol. Cyanoglycoside glucohydrolase, encoded by TIA2EST2_RS05065 or WP_002517802.1.
- (Z)-Phenylacetaldehyde oxime <-> Benzyl cyanide + H2O in the cytosol. (Z)-phenylacetaldehyde-oxime hydro-lyase, encoded by TIA2EST2_RS11300 or WP_002517508.1 or WP_002515851.1.
Subsystem: Cyanoamino acid metabolism

- 4-Carboxy-2-hydroxymuconate semialdehyde + H2O <-> 4-Carboxy-2-oxo-4-pentenoate + Formate + H+ in the cytosol. 4-Carboxy-2-hydroxymuconate semialdehyde Hydrolase, encoded by TIA2EST2_RS02045.
- 2-Carboxy-2,5-dihydro-5-oxofuran-2-acetate + H+ -> 5-Oxo-4,5-dihydrofuran-2-acetate + CO2 in the cytosol. 4-carboxymuconolactone decarboxylase (EC 4.1.1.44), encoded by WP_002516614.1.
Subsystem: Benzoate degradation

- 4-Methylmuconolactone <-> 3-Methylmuconolactone in the cytosol. 4-Carboxymethyl-4-methylbut-2-en-1,4-olide methylmutase, encoded by WP_002514701.1.
Subsystem: Toluene degradation

- 2,6-Dihydroxypseudooxynicotine + H2O <-> 2,6-Dihydroxypyridine + 4-Methylaminobutyrate + H+ in the cytosol. 2,6-dihydroxypseudooxynicotine hydrolase, encoded by TIA2EST2_RS02045.
- 2,3-Dimethylmalate <-> Propionate + Pyruvate in the cytosol. 2,3-Dimethylmalate pyruvate-lyase, encoded by WP_002515597.1.
Subsystem: Nicotine degradation

- 11-deoxycorticosterone <-> 20-Hydroxy-3-oxopregn-4-en-21-al in the cytosol. 11-Deoxycorticosterone ketol-isomerase, encoded by TIA2EST2_RS03050 or TIA2EST2_RS03045.
Subsystem: Steroid metabolism

- ecgonine <-> pseudoecgonine in the cytosol. Ecgonine Isomerase, cytoplasmic, encoded by TIA2EST2_RS11285.
Subsystem: Alkaloid synthesis

- Glycodeoxycholic Acid + H2O -> deoxycholic acid + Glycine + H+ in the extracellular space. Glycodeoxycholate hydrolysis by bile salt hydrolase (EC 3.5.1.24), encoded by WP_002520416.1.
- H2O + Taurodeoxycholic acid -> deoxycholic acid + Taurine in the extracellular space. Taurodeoxycholate hydrolysis by bile salt hydrolase (EC 3.5.1.24), encoded by WP_002520416.1.
Subsystem: Bile acid metabolism

- L-Glutamyl-tRNA(Glu) + H+ + NADPH -> L-Glutamate 1-semialdehyde + NADP+ + tRNA (Glu) in the cytosol. glutamyl-tRNA reductase (EC 1.2.1.70), encoded by WP_002524680.1 or TIA2EST2_RS01515.
- ATP + L-glutamate + tRNA (Glu) -> AMP + L-Glutamyl-tRNA(Glu) + Diphosphate in the cytosol. Glutamyl-tRNA synthetase (EC 6.1.1.17), encoded by TIA2EST2_RS09185.
Subsystem: tRNA Charging

- H2O + NAD+ + trans-Citral <-> Geranic acid + 2 H+ + NADH in the cytosol. geranial:NAD+ oxidoreductase, encoded by TIA2EST2_RS01570 or WP_002517116.1.
Subsystem: Geraniol degradation

- GTP + H2O -> 7,8-dihydroneopterin 3-triphosphate(4-) + Formate + H+ in the cytosol. GTP Cyclohydrolase I (EC 3.5.4.16), encoded by 1114966.3.272_1.peg.
- 4a-hydroxytetrahydrobiopterin -> 6,7-dihydrobiopterin + H2O in the cytosol. Tetrahydrobiopterin-4A-Carbinolamine Dehydratase, encoded by WP_002517162.1.
Subsystem: Tetrahydrobiopterin metabolism

- 2-Hydroxy-6-oxo-7-methylocta-2,4-dienoate + H2O <-> H+ + Isobutyrate, 2-Methylpropanoate + 2-Oxopent-4-enoate in the cytosol. 2-Hydroxy-6-oxo-7-methylocta-2,4-dienoate acylhydrolase, encoded by TIA2EST2_RS02045.
- Acetate + H+ + 2-Oxopent-4-enoate <-> 2-Hydroxy-6-oxo-hept-2,4-dienoate + H2O in the cytosol. 2-hydroxymuconic semi-aldehyde (m-xylene), encoded by TIA2EST2_RS02045.
Subsystem: Xylene degradation

- gibberellin A1(1-) + H2O -> GA2 + D-Galactose in the cytosol. Beta-Galactosidase (EC 3.2.1.23), encoded by TIA2EST2_RS08380 or TIA2EST2_RS08375.
Subsystem: Glycosphingolipid metabolism

- L-gulono-1,4-lactone + H2O <-> L-gulonate + H+ in the cytosol. L-Gulono-1,4-lactone lactonohydrolase, encoded by WP_002524074.1.
Subsystem: Ascorbate and aldarate metabolism

- Protein serine <-> [Protein]-D-serine in the cytosol. [Protein]-L-serine epimerase, encoded by TIA2EST2_RS08250 or WP_002517637.1.
Subsystem: Histone phosphorylation

- cis-2-Methyl-5-isopropylhexa-2,5-dienal + H2O + NAD+ <-> cis-2-Methyl-5-isopropylhexa-2,5-dienoic acid + 2 H+ + NADH in the cytosol. cis-2-Methyl-5-isopropylhexa-2,5-dienal dehydrogenase, encoded by TIA2EST2_RS01570 or WP_002517116.1.
- H2O + NAD+ + trans-2-Methyl-5-isopropylhexa-2,5-dienal <-> 2 H+ + NADH + trans-2-Methyl-5-isopropylhexa-2,5-dienoic acid in the cytosol. trans-2-Methyl-5-isopropylhexa-2,5-dienal dehydrogenase, encoded by TIA2EST2_RS01570 or WP_002517116.1.
Subsystem: Limonene and pinene degradation

- GT1b + H2O -> N-acetylneuraminate + GD1b in the cytosol. Sialidase, Cytosol (Neu2), encoded by TIA2EST2_RS04865.
Subsystem: O-glycan degradation

- Ferricytochrome c + H2O + Nitric oxide <-> Ferrocytochrome C + 2 H+ + Nitrite in the cytosol. Cytochrome cd1 nitrite reductase (EC:1.7.2.1), encoded by 1114966.3.98_43.peg.
Subsystem: Nitrogen metabolism

- ATP + CoA + H+ + oxalate(2-) <-> AMP + oxalyl-CoA + Diphosphate in the cytosol. Oxalate:CoA ligase (AMP-forming) (EC 6.2.1.8), encoded by TIA2EST2_RS02025 or WP_002515055.1.
Subsystem: Oxalate metabolism

- NAD+ + All-trans-Retinol <-> H+ + NADH + All-trans-Retinal in the cytosol. Retinol Dehydrogenase (All-Trans) (EC 1.1.1.1, 1.1.1.105), encoded by WP_002520084.1 or WP_002515577.1 or TIA2EST2_RS10035 or TIA2EST2_RS02665 or TIA2EST2_RS00125 or TIA2EST2_RS05280.
- All-trans-Retinol <-> 11-cis-retinol in the cytosol. Retinol Isomerase (11-Cis) (EC 5.2.1.7), encoded by WP_002515576.1.
Subsystem: Vitamin A metabolism

- H2O + Sedoheptulose 1,7-bisphosphate -> phosphate + Sedoheptulose 7-phosphate in the cytosol. Sedoheptulose 1,7-bisphosphate 1-phosphohydrolase, encoded by WP_002518899.1.
Subsystem: Carbon fixation in photosynthetic organisms

- L-arginine + Taurine <-> Ornithine + Taurocyamine in the cytosol. L-arginine:taurine amidinotransferase, encoded by TIA2EST2_RS02205 or WP_002520051.1.
Subsystem: Taurine and hypotaurine metabolism

- Hydrogen peroxide + Reduced thioredoxin -> 2 H2O + Oxidized thioredoxin in the cytosol. hydrogen peroxide reductase (thioredoxin) (EC 1.11.1.7), encoded by TIA2EST2_RS02375 or TIA2EST2_RS11440 or WP_002517223.1 or WP_002524805.1.
- 2 Hydrogen peroxide -> 2 H2O + O2 in the cytosol. Hydrogen-Peroxide:Hydrogen-Peroxide Oxidoreductase Ec:1.11.1.6, encoded by (WP_002524601.1 or TIA2EST2_RS00490) or (WP_002524601.1 or TIA2EST2_RS00490).
Subsystem: ROS detoxification

- N-[(R)-pantothenoyl]-L-cysteinate + ATP <-> N-((R)-4-Phosphopantothenoyl)-L-cysteine + ADP + H+ in the cytosol. ATP:Pantothenate 4-Phosphotransferase (EC 2.7.1.33), encoded by TIA2EST2_RS08855.
Subsystem: CoA catabolism

- NAD+ + 5beta-cholestane-3alpha,7alpha,26-triol <-> H+ + NADH + 3alpha,7alpha-dihydroxy-5beta-cholestan-26-al in the cytosol. Alcohol Dehydrogenase Bile Acid Biosynthesis, encoded by TIA2EST2_RS05280 or TIA2EST2_RS02665 or TIA2EST2_RS00125 or TIA2EST2_RS10035 or WP_002520084.1 or WP_002515577.1.
Subsystem: Bile acid synthesis